One subsystem of 1122925.3 (emmamglass/ProbioticsAndWomensHealth), a genome-scale metabolic model of Paenibacillus sanguinis 2301083 = DSM 16941: 4 reactions and 3 genes.
The model file names no subsystems; reactions are grouped by the subsystem or pathway that their identifiers have in BiGG, VMH, KEGG or MetaCyc, so a group may be only a fragment of its pathway.
Identifiers like saci:Sinac_7123 are KEGG genes, often of other species, which seem to stand in for this genome's matching genes.

- 2-Chloro-5-methyl-cis-dienelactone + H2O <=> 2-Chloro-5-methylmaleylacetate + H+ in the cytosol. Dienelactone Hydrolase (EC 3.1.1.45), encoded by saci:Sinac_7123 or agv:OJF2_09850.
- 3-Chloro-2-methylmaleylacetate + H+ => 3-Chloro-2-methyldienelactone + H2O in the cytosol. Dienelactone Hydrolase (EC 3.1.1.45), encoded by saci:Sinac_7123 or agv:OJF2_09850.
- 4-Methylmuconolactone => H+ + 3-Methyl-cis,cis-muconate in the cytosol. 4-Methylmuconolactone lyase (decyclizing) (EC 5.5.1.1, 5.5.1.7), encoded by far:ABE41_002780.
- 3-Methyl-cis,cis-muconate + H+ <=> 3-Methylmuconolactone in the cytosol. muconate cycloisomerase (EC 5.5.1.1), encoded by far:ABE41_002780.

Genes: saci:Sinac_7123, agv:OJF2_09850, far:ABE41_002780

Subsystem: Toluene degradation